90245.4 (emmamglass/PATHGENN): Nicotinate and nicotinamide metabolism
Organism: Oligella urethralis
16 reactions and 21 genes.
The model file names no subsystems; reactions are grouped by the subsystem or pathway that their identifiers have in BiGG, VMH, KEGG or MetaCyc, so a group may be only a fragment of its pathway.
Identifiers like dku:Desku_3124 are KEGG genes, often of other species, which seem to stand in for this genome's matching genes.

reaction | equation | compartment | EC | gene rule | PMID
Methylitaconate delta2-delta3-isomerase | Methylitaconate <-> Dimethylmaleic acid | cytosol | 5.3.3.6 | dku:Desku_3124 | -
NAD diphosphatase | H2O + NAD -> AMP + 2 H+ + Nicotinamide ribonucleotide | cytosol | 3.6.1.22, 3.6.1.9 | bgl:bglu_1g22100 | -
Atp:Nicotinamide-Nucleotide Adenylyltransferase, Nucleus | Nicotinamide ribonucleotide + ATP <-> NAD + PPi | cytosol | 2.7.7.1, 2.7.7.18 | gdj:Gdia_1083 or our:CEQ07_03385 | -
Nicotinamide ribonucleotide phosphohydrolase | H2O + Nicotinamide ribonucleotide <-> N-Ribosylnicotinamide + Phosphate | cytosol | 3.1.3.5 | mdv:C5Q96_06450 or our:CEQ07_06770 or acel:acsn021_34180 or hip:CGSHiEE_04680 | -
Nicotinamide-D-ribonucleotide amidohydrolase | H2O + Nicotinamide ribonucleotide <-> NH3 + Nicotinate ribonucleotide | cytosol | 3.5.1.42 | our:CEQ07_09585 or dat:HRM2_26620 | -
Atp:Nicotinamide-Nucleotide Adenylyltransferase, Nucleus | Nicotinate ribonucleotide + ATP -> Deamido-NAD + PPi | cytosol | 2.7.7.1, 2.7.7.18 | gdj:Gdia_1083 or our:CEQ07_03385 | -
Deamino-NAD+ nucleotidohydrolase | H2O + Deamido-NAD <-> AMP + 2 H+ + Nicotinate ribonucleotide | cytosol | 3.6.1.22, 3.6.1.9 | bgl:bglu_1g22100 | -
Nicotinate Phosphoribosyltransferase | PPi + Nicotinate ribonucleotide <-> Niacin + PRPP | cytosol | 2.4.2.11 | aaxa:NCTC10138_01451 or our:CEQ07_08060 | -
Nicotinamidase | Nicotinamide + H2O <-> NH3 + Niacin | cytosol | 3.5.1.19, 3.5.1.4 | tep:TepRe1_1603 | -
Nicotinate D-ribonucleotide phosphohydrolase | H2O + Nicotinate ribonucleotide -> Nicotinate D-ribonucleoside + Phosphate | cytosol | 3.1.3.5 | mdv:C5Q96_06450 or our:CEQ07_06770 or acel:acsn021_34180 or hip:CGSHiEE_04680 | -
Nad(+) Synthase (Glutamine-Hydrolysing) | H2O + ATP + L-Glutamine + Deamido-NAD -> NAD + PPi + AMP + L-Glutamate + 2 H+ | cytosol | 6.3.5.1 | our:CEQ07_07290 or lhk:LHK_01269 | -
Nad(P)(+) Transhydrogenase (B-Specific) | NAD + NADPH <-> NADH + NADP | cytosol | 1.6.1.1, 1.6.1.2, 1.6.1.3 | our:CEQ07_06175 or our:CEQ07_06180 | -
L-aspartate:NADP+ oxidoreductase (deaminating) | NADP + L-Aspartate <-> NADPH + H+ + Iminoaspartate | cytosol | 1.4.1.21 | our:CEQ07_10640 | -
Quinolinate Synthase | Glycerone-phosphate + Iminoaspartate -> Quinolinate + 2 H2O + Phosphate + H+ | cytosol | 2.5.1.72 | our:CEQ07_11470 or saga:M5M_19155 | -
L-aspartate:NAD+ oxidoreductase (deaminating) | NAD + L-Aspartate <-> NADH + H+ + Iminoaspartate | cytosol | 1.4.1.21 | our:CEQ07_10640 | -
Rxnbwi-19.X | ATP + NAD <-> NADP + ADP + H+ | cytosol | 2.7.1.23 | our:CEQ07_03665 | -

Genes: dku:Desku_3124, our:CEQ07_11470, saga:M5M_19155, gdj:Gdia_1083, our:CEQ07_03385, bgl:bglu_1g22100, our:CEQ07_07290, lhk:LHK_01269, aaxa:NCTC10138_01451, our:CEQ07_08060, mdv:C5Q96_06450, our:CEQ07_06770, acel:acsn021_34180, hip:CGSHiEE_04680, our:CEQ07_09585, dat:HRM2_26620, our:CEQ07_06175, our:CEQ07_06180, our:CEQ07_10640, our:CEQ07_03665, tep:TepRe1_1603